One subsystem of bin10.mdl (vicru93/Community-scale-metabolic-modelling-in-AD), a genome-scale metabolic model of an organism or community that the file does not name: 18 reactions and 31 genes.
The model file names no subsystems; reactions are grouped by the subsystem or pathway that their identifiers have in BiGG, VMH, KEGG or MetaCyc, so a group may be only a fragment of its pathway.

reaction | equation | compartment | EC | gene rule | PMID
ATP:L-aspartate 4-phosphotransferase | ATP + L-Aspartate <=> ADP + 4-Phospho-L-aspartate | cytosol | 2.7.2.4 | g_Roseburia_Cs_.CDS.2800 and g_Roseburia_Cs_.CDS.2800_mRNA | -
L-Aspartate-4-semialdehyde:NADP+ oxidoreductase (phosphorylating) | NADPH + H+ + 4-Phospho-L-aspartate => NADP + Phosphate + L-Aspartate4-semialdehyde | cytosol | 1.2.1.11 | g_Roseburia_Cs_.CDS.2166 and g_Roseburia_Cs_.CDS.2166_mRNA | -
L-Homoserine:NAD+ oxidoreductase | NAD + L-Homoserine <=> NADH + H+ + L-Aspartate4-semialdehyde | cytosol | 1.1.1.3 | g_Roseburia_Cs_.CDS.1968 and g_Roseburia_Cs_.CDS.1968_mRNA | -
L-Homoserine:NADP+ oxidoreductase | NADP + L-Homoserine <=> NADPH + H+ + L-Aspartate4-semialdehyde | cytosol | 1.1.1.3 | g_Roseburia_Cs_.CDS.1968 and g_Roseburia_Cs_.CDS.1968_mRNA | -
Sarcosine:oxygen oxidoreductase (demethylating) | H2O + O2 + Sarcosine => H2O2 + Glycine + Formaldehyde | cytosol | 1.5.3.1 | g_Roseburia_Cs_.CDS.748 and g_Roseburia_Cs_.CDS.748_mRNA | -
Succinyl-CoA:glycine C-succinyl-transferase(decarboxylating) | Glycine + H+ + Succinyl-CoA => CoA + CO2 + 5-Aminolevulinate | cytosol | 2.3.1.37 | - | -
3-Phospho-D-glycerate:NAD+ 2-oxidoreductase | NAD + 3-Phosphoglycerate <=> NADH + H+ + 3-Phosphonooxypyruvate | cytosol | 1.1.1.95 | g_Roseburia_Cs_.CDS.792 and g_Roseburia_Cs_.CDS.792_mRNA and g_Roseburia_Cs_.CDS.448_mRNA and g_Roseburia_Cs_.CDS.448 | -
3-Phosphoserine:2-oxoglutarate aminotransferase | 2-Oxoglutarate + phosphoserine <=> L-Glutamate + 3-Phosphonooxypyruvate | cytosol | 2.6.1.52 | g_Roseburia_Cs_.CDS.449 and g_Roseburia_Cs_.CDS.449_mRNA | -
L-cystathionine cysteine-lyase (deaminating; 2-oxobutanoate-forming) | H2O + Cystathionine => NH3 + L-Cysteine + 2-Oxobutyrate | cytosol | 4.4.1.1 | g_Roseburia_Cs_.CDS.2604_mRNA and g_Roseburia_Cs_.CDS.2604 | -
choline dehydrogenase | NAD + Choline <=> NADH + H+ + Betaine aldehyde | cytosol | 1.1.1.1 | g_Roseburia_Cs_.CDS.2811_mRNA and g_Roseburia_Cs_.CDS.2811 | -
ATP:L-homoserine O-phosphotransferase | ATP + L-Homoserine => ADP + H+ + O-Phospho-L-homoserine | cytosol | 2.7.1.39 | - | -
O-phospho-L-homoserine phosphate-lyase (adding water;L-threonine-forming) | H2O + O-Phospho-L-homoserine => Phosphate + L-Threonine | cytosol | 4.2.99.2, 4.2.3.1 | g_Roseburia_Cs_.CDS.309 and g_Roseburia_Cs_.CDS.309_mRNA | -
L-threonine ammonia-lyase (2-oxobutanoate-forming) | L-Threonine => NH3 + 2-Oxobutyrate | cytosol | 4.3.1.19 | g_Roseburia_Cs_.CDS.2510 | -
O-phospho-L-serine phosphohydrolase | H2O + phosphoserine => Phosphate + L-Serine | cytosol | 3.1.3.3 | - | -
L-serine ammonia-lyase | L-Serine => NH3 + Pyruvate | cytosol | 4.3.1.19, 4.3.1.17 | g_Roseburia_Cs_.CDS.2510 or (g_Roseburia_Cs_.CDS.2491_mRNA and g_Roseburia_Cs_.CDS.2492 and g_Roseburia_Cs_.CDS.2492_mRNA and g_Roseburia_Cs_.CDS.2491 and g_Roseburia_Cs_.CDS.2814_mRNA and g_Roseburia_Cs_.CDS.2814) | -
L-serine hydro-lyase [adding 1-C-(indol-3-yl)glycerol 3-phosphate; L-tryptophan and glyceraldehyde-3-phosphate-forming] | L-Serine + Indoleglycerol phosphate => H2O + L-Tryptophan + Glyceraldehyde3-phosphate | cytosol | 4.2.1.20 | g_Roseburia_Cs_.CDS.2858 and g_Roseburia_Cs_.CDS.2858_mRNA | -
L-serine hydro-lyase (adding homocysteine; L-cystathionine-forming) | L-Serine + Homocysteine <=> H2O + (2R)-2-azaniumyl-4-{[(2R)-2-azaniumyl-2-carboxylatoethyl]sulfanyl}butanoate | cytosol | 4.2.1.22 | g_Roseburia_Cs_.CDS.2588 and g_Roseburia_Cs_.CDS.2588_mRNA | -
S-Adenosyl-L-methionine:glycine N-methyltransferase | S-Adenosyl-homocysteine + H+ + Sarcosine => S-Adenosyl-L-methionine + Glycine | cytosol | 2.1.1.20, 2.1.1.162, 2.1.1.156 | - | -

Subsystem: Glycine, serine and threonine metabolism